# Base excision repair - Achromobacter sp. AONIH1
KEGG pathway achr03410
Organism: Achromobacter sp. AONIH1 (Prokaryotes > Bacteria > Betaproteobacteria > Achromobacter)
Derived from the reference map by orthology, which does not show that the pathway is active here.
Class: Genetic Information Processing > Replication and repair

Base excision repair (BER) is the predominant DNA damage repair pathway for the processing of small base lesions, derived from oxidation and alkylation damages. BER is normally defined as DNA repair initiated by lesion-specific DNA glycosylases and completed by either of the two sub-pathways: short-patch BER where only one nucleotide is replaced and long-patch BER where 2-13 nucleotides are replaced. Each sub-pathway of BER relies on the formation of protein complexes that assemble at the site of the DNA lesion and facilitate repair in a coordinated fashion. This process of complex formation appears to provide an increase in specificity and efficiency to the BER pathway, thereby facilitating the maintenance of genome integrity by preventing the accumulation of highly toxic repair intermediates.

Genes
  C2U31_00160: formamidopyrimidine-DNA glycosylase [K10563; EC 3.2.2.23, 4.2.99.18]
  xth (C2U31_03200): exodeoxyribonuclease III [K01142; EC 3.1.11.2]
  C2U31_03410: uracil-DNA glycosylase [K03648; EC 3.2.2.27]
  C2U31_08960: DNA-3-methyladenine glycosylase I [K01246; EC 3.2.2.20]
  C2U31_12490: uracil-DNA glycosylase [K21929; EC 3.2.2.27]
  ligA (C2U31_12510): DNA ligase [K01972; EC 6.5.1.2]
  nth (C2U31_12635): endonuclease III [K10773; EC 3.2.2.-, 4.2.99.18]
  C2U31_14530: DNA polymerase I [K02335; EC 2.7.7.7]
  C2U31_15615: DNA-3-methyladenine glycosylase [K03652; EC 3.2.2.21]
  xth (C2U31_17390): exodeoxyribonuclease III [K01142; EC 3.1.11.2]
  C2U31_22560: DNA-3-methyladenine glycosylase [K01247; EC 3.2.2.21]
  C2U31_23540: DNA-deoxyinosine glycosylase [K03649; EC 3.2.2.28]
  recJ (C2U31_23695): single-stranded-DNA-specific exonuclease RecJ [K07462; EC 3.1.-.-]
  C2U31_26335: DNA-3-methyladenine glycosylase [K01247; EC 3.2.2.21]
  C2U31_28985: 3-methyladenine DNA glycosylase 2 [K13529; EC 3.2.2.21]
